Vitamin B6 metabolism in Aeromonas hydrophila subsp. hydrophila ATCC 7966
Subsystem of KBase model GCF_000014805.1, a genome-scale metabolic model of Aeromonas hydrophila subsp. hydrophila ATCC 7966. It holds 12 reactions and 10 genes.
The model file names no subsystems; reactions are grouped by the subsystem or pathway that their identifiers have in BiGG, VMH, KEGG or MetaCyc, so a group may be only a fragment of its pathway.

reaction | equation | compartment | EC | gene rule | PMID
pyridoxine 5'-phosphate synthase | 1-deoxy-D-xylulose5-phosphate + 3-Amino-2-oxopropyl phosphate => 2 H2O + Phosphate + H+ + Pyridoxine phosphate | cytosol | 2.6.99.2 | pdxJ [AHA_0803] | -
ATP:pyridoxine 5'-phosphotransferase | ATP + Pyridoxol <=> ADP + H+ + Pyridoxine phosphate | cytosol | 2.7.1.-, 2.7.1.35 | pdxY [AHA_1193] and pdxY [AHA_2417] | -
Pyridoxine 5-phosphate:oxygen oxidoreductase (deaminating) | O2 + Pyridoxine phosphate => Pyridoxal phosphate + H2O2 | cytosol | 1.4.3.5 | pdxH [AHA_1408] | -
ATP:pyridoxal 5'-phosphotransferase | ATP + Pyridoxal <=> ADP + Pyridoxal phosphate + H+ | cytosol | 2.7.1.35 | pdxY [AHA_1193] and pdxY [AHA_2417] | -
D-erythrose 4-phosphate:NAD+ oxidoreductase | H2O + NAD + D-Erythrose4-phosphate => NADH + 2 H+ + 4-Phosphoerythronate | cytosol | 1.2.1.72 | gap [AHA_3618] or epd [AHA_0780] | -
4-phospho-D-erythronate:NAD+ 2-oxidoreductase | NAD + 4-Phosphoerythronate <=> NADH + H+ + 2-Oxo-3-hydroxy-4-phosphobutanoate | cytosol | 1.1.1.290 | AHA_RS13550 [AHA_2683] | -
O-Phospho-4-hydroxy-L-threonine:2-oxoglutarate aminotransferase | 2-Oxoglutarate + 4-(Phosphonooxy)-threonine <=> L-Glutamate + 2-Oxo-3-hydroxy-4-phosphobutanoate | cytosol | 2.6.1.52 | serC [AHA_1978] | -
NAD-dependent threonine 4-phosphate dehydrogenase | NAD + 4-(Phosphonooxy)-threonine <=> NADH + H+ + 2-Amino-3-oxo-4-phosphonooxybutyrate | cytosol | 1.1.1.262 | pdxA [AHA_0943] | -
O-Phospho-4-hydroxy-L-threonine phospho-lyase (adding water) | H2O + 4-(Phosphonooxy)-threonine => Phosphate + 4-Hydroxy-L-threonine | cytosol | 4.2.3.1 | thrC [AHA_3016] and AHA_RS03865 [AHA_0766] | -
ATP:pyridoxal 5'-phosphotransferase | ATP + PM <=> ADP + H+ + Pyridoxamine phosphate | cytosol | 2.7.1.35 | pdxY [AHA_1193] and pdxY [AHA_2417] | -
Pyridoxamine-5'-phosphate:oxygen oxidoreductase (deaminating) | H2O + O2 + Pyridoxamine phosphate => NH3 + Pyridoxal phosphate + H2O2 | cytosol | 1.4.3.5 | pdxH [AHA_1408] | -
Pyridoxal 5-phosphate synthase | L-Glutamine + Glyceraldehyde3-phosphate + D-Ribulose5-phosphate => 3 H2O + Phosphate + Pyridoxal phosphate + L-Glutamate + H+ | cytosol | - | - | -

Genes: pdxJ, gap, epd, pdxH, pdxA, AHA_RS13550, pdxY, thrC, AHA_RS03865, serC